Path2Models BMID000000141674: Novobiocin biosynthesis
Organism: Methanocella conradii (strain DSM 24694 / JCM 17849 / CGMCC 1.5162 / HZ254)
2 reactions and 4 genes.
The model assigns no subsystems; reactions are grouped by the KEGG pathway of their KEGG reaction, so a group may be only a fragment of its pathway. Arrows are two-way because the pipeline did not curate directions.

1. L-tyrosine:2-oxoglutarate aminotransferase, EC 2.6.1.1, 2.6.1.5, 2.6.1.57, 2.6.1.9
   2-oxoglutarate + L-tyrosine zwitterion ⇌ 3-(4-hydroxyphenyl)pyruvate + L-glutamate  (intracellular)
   Genes: MTC_RS06765 or MTC_RS06865 or hisC

2. Prephenate:NAD+ oxidoreductase(decarboxylating), EC 1.3.1.12, 1.3.1.43, 1.3.1.52
   prephenate + NAD(+) ⇌ NADH(2-) + CO(2) + 3-(4-hydroxyphenyl)pyruvate  (intracellular)
   Genes: MTC_RS01680